1776.13 (emmamglass/ProbioticsAndWomensHealth): Arachidonic acid metabolism
Organism: Mycolicibacterium flavescens
6 reactions and 2 genes.
The model file names no subsystems; reactions are grouped by the subsystem or pathway that their identifiers have in BiGG, VMH, KEGG or MetaCyc, so a group may be only a fragment of its pathway.
Identifiers like tbh:Tbon_07320 are KEGG genes, often of other species, which seem to stand in for this genome's matching genes.

1. 5,6-EET hydrolase (rxn04914_c), EC 3.3.2.10
   5,6-DHET → 5,6-EET + H2O  (cytosol)
   Genes: tbh:Tbon_07320

2. 11,12-EET hydrolase (rxn04912_c), EC 3.3.2.10
   11,12-DHET → 11,12-EET + H2O  (cytosol)
   Genes: tbh:Tbon_07320

3. 8,9-EET hydrolase (rxn04913_c), EC 3.3.2.10
   8,9-DHET → 8,9-EET + H2O  (cytosol)
   Genes: tbh:Tbon_07320

4. 14,15-EET hydrolase (rxn04911_c), EC 3.3.2.10
   14,15-DHET → 14,15-EET + H2O  (cytosol)
   Genes: tbh:Tbon_07320

5. Glutathione: 15-HPETE oxidoreductase (rxn04841_c), EC 1.11.1.9
   15(S)-HPETE + 2 GSH → 15(S)-HETE + H2O + Oxidized glutathione  (cytosol)
   Genes: mrh:MycrhN_2499

6. Glutathione: 5-HPETE oxidoreductase (rxn04840_c), EC 1.11.1.9
   5(S)-HPETE + 2 GSH → 5-HETE + H2O + Oxidized glutathione  (cytosol)
   Genes: mrh:MycrhN_2499